Organism: Saccharomyces cerevisiae
Category: Metabolite Pathway / Metabolic

## Steps
1. Hydrogen Ion + Glycerone phosphate + NADPH => NADP + Glycerol 3-phosphate
2. (2E)-Hexadecenoyl-CoA + Glycerol 3-phosphate => Coenzyme A + 1-palmitoylglycerol 3-phosphate; catalysed by Glycerol-3-phosphate O-acyltransferase (GPT2, SCT1)
3. Palmityl-CoA + 1-palmitoylglycerol 3-phosphate => Coenzyme A + PA(14:1(9Z)/14:1(9Z)); catalysed by oleoyl-CoA: lysophosphatidate acyltransferase (LOA1, ALE1, TGL4, SLC1, TGL5)
4. Transport: PA(14:1(9Z)/14:1(9Z)) [Mitochondrial Outer Membrane] => PA(14:1(9Z)/14:1(9Z)) [Inner Membrane]; transporter: Ups1/Mdm35p heterodimer (UPS1, MDM35)
5. Transport: PA(14:1(9Z)/14:1(9Z)) [Endoplasmic Reticulum] => PA(14:1(9Z)/14:1(9Z)) [Mitochondrial Outer Membrane]; transporter: ERMES COMPLEX (MMM1, MDM12, MDM10, MDM34)
6. Cytidine triphosphate + Hydrogen Ion + PA(14:1(9Z)/14:1(9Z)) => CDP-DG(14:1(9Z)/14:1(9Z)) + Pyrophosphate; catalysed by Phosphatidate cytidylyltransferase (CDS1, TAM41); EC 2.7.7.41
7. CDP-DG(14:1(9Z)/14:1(9Z)) + Glycerol 3-phosphate => Cytidine monophosphate + PGP(16:0/16:0) + Hydrogen Ion; catalysed by CDP-diacylglycerol--glycerol-3-phosphate 3-phosphatidyltransferase (PGS1); EC 2.7.8.5
8. Water + PGP(16:0/16:0) => PG(16:0/16:0) + Phosphate; catalysed by Phosphatidylglycerophosphatase GEP4, mitochondrial (GEP4); EC 3.1.3.27
9. CDP-DG(18:1(9Z)/26:1(11Z)) + PG(16:0/16:0) => Cytidine monophosphate + Hydrogen Ion + CL(14:1(9Z)/14:1(9Z)/18:1(9Z)/26:1(11Z)); catalysed by Cardiolipin synthase (CMP-forming) (CRD1); EC 2.7.8.41
10. CL(14:1(9Z)/14:1(9Z)/18:1(9Z)/26:1(11Z)) => CL(14:1(9Z)/14:1(9Z)/18:1(9Z)/26:1(11Z)) (the change is not specified)
11. CL(14:1(9Z)/14:1(9Z)/18:1(9Z)/26:1(11Z)) => 1-MLCL(0:0/16:0/16:0/16:0); catalysed by lipase Cldp1 (CENPK1137D_3078)
12. 1-MLCL(0:0/16:0/16:0/16:0) => 2-MLCL(16:0/16:0/16:0/0:0)
13. 2-MLCL(16:0/16:0/16:0/0:0) => 2-MLCL(16:0/16:0/16:0/0:0) (the change is not specified)
14. 2-MLCL(16:0/16:0/16:0/0:0) => CL(14:1(9Z)/14:1(9Z)/18:1(9Z)/26:1(11Z)); catalysed by transacylase Taz1p (CENPK1137D_1833)

## Proteins
Glycerol-3-phosphate O-acyltransferase 2 (GPT2, P36148); Glycerol-3-phosphate O-acyltransferase 1 (SCT1, P32784); acyl-CoA:lyso-phospholipid acyltransferase (ALE1, Q08548); Probable 1-acyl-sn-glycerol-3-phosphate acyltransferase (SLC1, P33333); Lipase 4 (TGL4, P36165); Lysophosphatidic acid:oleoyl-CoA acyltransferase 1 (LOA1, Q06508); Lipase 5 (TGL5, Q12043); CDP-diacylglycerol--glycerol-3-phosphate 3-phosphatidyltransferase (PGS1, P25578); Phosphatidate cytidylyltransferase, mitochondrial (TAM41, P53230); Phosphatidylglycerophosphatase GEP4, mitochondrial (GEP4, P38812); Protein UPS1, mitochondrial (UPS1, Q05776); Mitochondrial distribution and morphology protein 34 (MDM34, P53083); Phosphatidate cytidylyltransferase (CDS1, P38221); Mitochondrial distribution and morphology protein 35 (MDM35, O60200); Maintenance of mitochondrial morphology protein 1 (MMM1, P41800); Mitochondrial distribution and morphology protein 10 (MDM10, P18409); Mitochondrial distribution and morphology protein 12 (MDM12, Q92328); Cardiolipin synthase (CMP-forming) (CRD1, Q07560); lipase Cldp1 (CENPK1137D_3078, N1P9W4); transacylase Taz1p (CENPK1137D_1833, N1NWI7)

## Metabolites
(2E)-Hexadecenoyl-CoA; 1-MLCL(0:0/16:0/16:0/16:0); 1-palmitoylglycerol 3-phosphate; 2-MLCL(16:0/16:0/16:0/0:0); CDP-DG(14:1(9Z)/14:1(9Z)); CDP-DG(18:1(9Z)/26:1(11Z)); CL(14:1(9Z)/14:1(9Z)/18:1(9Z)/26:1(11Z)); Coenzyme A; Cytidine monophosphate; Cytidine triphosphate; Glycerol 3-phosphate; Glycerone phosphate; Hydrogen Ion; NADP; NADPH; PA(14:1(9Z)/14:1(9Z)); PG(16:0/16:0); PGP(16:0/16:0); Palmityl-CoA; Phosphate; Pyrophosphate; Water

## Summary
The biosynthesis of cardiolipin (CL) begins in the endoplasmic reticulum. Glycerone phosphate interacts with an NADPH resulting in the release of NADP and glycerol 3-phosphate. Glycerol 3-phosphate reacts with glycerol-3-phosphate O-acyltransferase resulting in the release of 1-acyl-sn-glycerol 3-phosphate (lysophosphatidic acid or LysoPA). The resulting compound reacts with an acyl-CoA via lysophosphatidate acyltransferase, resulting in the release of a phosphatidic acid (PA or 1,2-diacyl-sn-glycerol 3-phosphate). Phosphatidic acid is transported to the mitochondrial outer membrane. Once in, it gets transported into the mitochondrial inner membrane. The phosphatidic acid reacts with cytidine triphosphate through a phosphatidate cytidyltransferase resulting in the release of a CDP-diacylglycerol (CDP-DG). The resulting compound reacts with a glycerol 3-phosphate through a CDP-diacylglycerol-glycerol-3-phosphate 3-phosphatidyltransferase resulting in the release of cytidine monophosphate and phosphatidylglycerophosphate (PGP). PGP reacts with phosphatidylglycerophosphatase GEP4 resulting in the release of phosphatidylglycerol (PG). PG reacts with a CDP-DG through a cardiolipin synthase resulting in the release of CL and cytidine monophosphate. Cardiolipin remodelling begins with the removal of an acyl chain to form 1-monolysocardiolipin (1-MLCL) via the lipase Cld1p. This is followed by the enzyme Taz1p transferring an acyl chain from a phospholipid (e.g. phosphatidylcholine) to reform cardiolipin.

## References
PMID 8196651, PMID 7961476, PMID 15210723, PMID 7476212, PMID 8789261, PMID 9169874, PMID 11544256, PMID 8196765, PMID 24374639, PMID 7608137, PMID 1332308, PMID 8972579, PMID 8203164

Pathway: Cardiolipin Biosynthesis CL(14:1(9Z)/14:1(9Z)/18:1(9Z)/26:1(11Z)) (SMP0009823, PW010681)